One subsystem of Generated by homology with MetaCyc database (JunGeng/Microbiota-D3), a genome-scale metabolic model of Streptococcus anginosus C238: 3 reactions and 4 genes.

1. D-galactosamine-6-phosphate deaminase/isomerase
   D-Galactosamine 6-phosphate + H2O -> ammonium + D-tagatofuranose 6-phosphate  (system)
   Genes: WP_041791329.1
   Evidence: PMID 22711537

2. 6-phosphotagatose kinase;D-tagatose-6-phosphate kinase, EC 2.7.1.144
   ATP + D-tagatofuranose 6-phosphate -> ADP + H+ + D-tagatofuranose 1,6-bisphosphate  (system)
   Genes: WP_003036149.1

3. tagatose-1,6-bisphosphate aldolase;D-tagatose-1,6-bisphosphate aldolase;D-tagatose-1,6-diphosphate aldolase, EC 4.1.2.40
   D-tagatofuranose 1,6-bisphosphate -> glycerone phosphate + D-glyceraldehyde 3-phosphate  (system)
   Genes: WP_003036090.1 or WP_003036980.1

Subsystem: D-galactosamine and N-acetyl-D-galactosamine degradation